Omega-3 fatty acid metabolism in Homo sapiens
Subsystem of blankName (saracardoso/Metabolic_Models), a genome-scale metabolic model of Homo sapiens. It holds 75 reactions and 53 genes.

reaction | equation | compartment | EC | gene rule | PMID
MAR02472 | H+ + linolenoyl-CoA + NADPH + O2 -> (6Z,9Z,12Z,15Z)-octadecatetraenoyl-CoA + 2 H2O + NADP+ | cytosol | 1.14.19.- | FADS2 or FADS1 or FADS3 | - Closed in the default model.
MAR02475 | (6Z,9Z,12Z,15Z)-octadecatetraenoyl-CoA + H+ + malonyl-CoA -> 3-keto-eicosa-8,11,14,17-all-cis-tetraenoyl-CoA + CO2 + CoA | cytosol | 2.3.1.199 | ELOVL5 or ELOVL1 or ELOVL4 or ELOVL3 or ELOVL7 or ELOVL6 or ELOVL2 | 10970790, 10970790
MAR02478 | 3-keto-eicosa-8,11,14,17-all-cis-tetraenoyl-CoA + H+ + NADPH -> 3(S)-hydroxy-all-cis-8,11,14,17-eicosatetraenoyl-CoA + NADP+ | cytosol | 1.1.1.330 | HSD17B12 | 10970790, 10970790
MAR02480 | 3(S)-hydroxy-all-cis-8,11,14,17-eicosatetraenoyl-CoA -> eicosa-(2E,8Z,11Z,14Z,17Z)-pentaenoyl-CoA + H2O | cytosol | 4.2.1.134 | HACD3 or HIGD2A or HACD1 or HACD4 or HACD2 | 10970790, 10970790
MAR02482 | eicosa-(2E,8Z,11Z,14Z,17Z)-pentaenoyl-CoA + H+ + NADPH -> (8Z,11Z,14Z,17Z)-eicosatetraenoyl-CoA + NADP+ | cytosol | 1.3.1.93 | TECR or TECRL | 10970790, 10970790
MAR02484 | (8Z,11Z,14Z,17Z)-eicosatetraenoyl-CoA + H+ + NADPH + O2 -> (5Z,8Z,11Z,14Z,17Z)-eicosapentaenoyl-CoA + 2 H2O + NADP+ | cytosol | 1.14.19.- | FADS2 or FADS1 or FADS3 | -
MAR02486 | (5Z,8Z,11Z,14Z,17Z)-eicosapentaenoyl-CoA + H+ + malonyl-CoA -> 3-oxo-docosa-7,10,13,16,19-all-cis-pentaenoyl-CoA + CO2 + CoA | cytosol | 2.3.1.199 | ELOVL5 or ELOVL1 or ELOVL4 or ELOVL3 or ELOVL7 or ELOVL6 or ELOVL2 | 10970790, 10970790
MAR02489 | 3-oxo-docosa-7,10,13,16,19-all-cis-pentaenoyl-CoA + H+ + NADPH -> 3(S)-hydroxy-docosa-7,10,13,16,19-all-cis-pentaenoyl-CoA + NADP+ | cytosol | 1.1.1.330 | HSD17B12 | 10970790, 10970790
MAR02491 | 3(S)-hydroxy-docosa-7,10,13,16,19-all-cis-pentaenoyl-CoA -> 2-trans-7,10,13,16,19-all-cis-docosahexaenoyl-CoA + H2O | cytosol | 4.2.1.134 | HACD3 or HIGD2A or HACD1 or HACD4 or HACD2 | 10970790, 10970790
MAR02493 | 2-trans-7,10,13,16,19-all-cis-docosahexaenoyl-CoA + H+ + NADPH -> (7Z,10Z,13Z,16Z,19Z)-docosapentaenoyl-CoA + NADP+ | cytosol | 1.3.1.93 | TECR or TECRL | 10970790, 10970790
MAR02495 | (7Z,10Z,13Z,16Z,19Z)-docosapentaenoyl-CoA + H+ + NADPH + O2 -> (4Z,7Z,10Z,13Z,16Z,19Z)-docosahexaenoyl-CoA + 2 H2O + NADP+ | cytosol | - | - | -
MAR02497 | (7Z,10Z,13Z,16Z,19Z)-docosapentaenoyl-CoA + H+ + malonyl-CoA -> 3-oxo-tetracosa-9,12,15,18,21-all-cis-pentaenoyl-CoA + CO2 + CoA | cytosol | 2.3.1.199 | ELOVL5 or ELOVL1 or ELOVL4 or ELOVL3 or ELOVL7 or ELOVL6 or ELOVL2 | 10970790, 10970790
MAR02499 | 3-oxo-tetracosa-9,12,15,18,21-all-cis-pentaenoyl-CoA + H+ + NADPH -> 3(S)-hydroxy-tetracosa-9,12,15,18,21-all-cis-pentaenoyl-CoA + NADP+ | cytosol | 1.1.1.330 | HSD17B12 | 10970790, 10970790
MAR02501 | 3(S)-hydroxy-tetracosa-9,12,15,18,21-all-cis-pentaenoyl-CoA -> 2-trans-9,12,15,18,21-all-cis-tetracosahexaenoyl-CoA + H2O | cytosol | 4.2.1.134 | HACD3 or HIGD2A or HACD1 or HACD4 or HACD2 | 10970790, 10970790
MAR02503 | 2-trans-9,12,15,18,21-all-cis-tetracosahexaenoyl-CoA + H+ + NADPH -> (9Z,12Z,15Z,18Z,21Z)-tetracosapentaenoyl-CoA + NADP+ | cytosol | 1.3.1.93 | TECR or TECRL | 10970790, 10970790
MAR02505 | (9Z,12Z,15Z,18Z,21Z)-tetracosapentaenoyl-CoA + H+ + NADH + O2 -> (6Z,9Z,12Z,15Z,18Z,21Z)-tetracosahexaenoyl-CoA + 2 H2O + NAD+ | cytosol | 1.14.19.3 | FADS2 or FADS1 or FADS3 | -
MAR02515 | (8Z,11Z,14Z,17Z)-eicosatetraenoyl-CoA + H+ + malonyl-CoA -> 3-oxo-docosa-10,13,16,19-all-cis-tetraenoyl-CoA + CO2 + CoA | cytosol | 2.3.1.199 | ELOVL5 or ELOVL1 or ELOVL4 or ELOVL3 or ELOVL7 or ELOVL6 or ELOVL2 | 10970790, 10970790
MAR02516 | 3-oxo-docosa-10,13,16,19-all-cis-tetraenoyl-CoA + H+ + NADPH -> 3(S)-hydroxy-docosa-10,13,16,19-all-cis-tetraenoyl-CoA + NADP+ | cytosol | 1.1.1.330 | HSD17B12 | 10970790, 10970790
MAR02518 | 3(S)-hydroxy-docosa-10,13,16,19-all-cis-tetraenoyl-CoA -> H2O + trans,cis,cis,cis,cis-2,10,13,16,19-docosapentaenoyl-CoA | cytosol | 4.2.1.134 | HACD3 or HIGD2A or HACD1 or HACD4 or HACD2 | 10970790, 10970790
MAR02520 | H+ + NADPH + trans,cis,cis,cis,cis-2,10,13,16,19-docosapentaenoyl-CoA -> 10,13,16,19-docosatetraenoyl-CoA + NADP+ | cytosol | 1.3.1.93 | TECR or TECRL | 10970790, 10970790
MAR02522 | 10,13,16,19-docosatetraenoyl-CoA + H+ + malonyl-CoA -> 3-oxo-tetracosa-12,15,18,21-all-cis-tetraenoyl-CoA + CO2 + CoA | cytosol | 2.3.1.199 | ELOVL5 or ELOVL1 or ELOVL4 or ELOVL3 or ELOVL7 or ELOVL6 or ELOVL2 | 10970790, 10970790
MAR02524 | 3-oxo-tetracosa-12,15,18,21-all-cis-tetraenoyl-CoA + H+ + NADPH -> 3(S)-hydroxy-tetracosa-12,15,18,21-all-cis-tetraenoyl-CoA + NADP+ | cytosol | 1.1.1.330 | HSD17B12 | 10970790, 10970790
MAR02526 | 3(S)-hydroxy-tetracosa-12,15,18,21-all-cis-tetraenoyl-CoA -> H2O + trans,cis,cis,cis,cis-2,12,15,18,21-tetracosapentaenoyl-CoA | cytosol | 4.2.1.134 | HACD3 or HIGD2A or HACD1 or HACD4 or HACD2 | 10970790, 10970790
MAR02528 | H+ + NADPH + trans,cis,cis,cis,cis-2,12,15,18,21-tetracosapentaenoyl-CoA -> 12,15,18,21-tetracosatetraenoyl-CoA + NADP+ | cytosol | 1.3.1.93 | TECR or TECRL | 10970790, 10970790
MAR02510 | (6Z,9Z,12Z,15Z,18Z,21Z)-tetracosahexaenoyl-CoA + O2 -> delta2-THA-CoA + H2O2 | peroxisome | 1.3.3.6 | ACOX3 or ACOX1 | 11734209, 11734209
MAR02511 | delta2-THA-CoA + H2O -> 3-hydroxy-THA-CoA | peroxisome | 4.2.1.17 | HADHA and EHHADH and ECI1 and ECI2 | 11734209, 11734209
MAR02512 | 3-hydroxy-THA-CoA + NAD+ -> 3-keto-THA-CoA + H+ + NADH | peroxisome | 1.1.1.35, 1.1.1.211 | ACAA1 and EHHADH and HSD17B4 | 11734209, 11734209
MAR02513 | 3-keto-THA-CoA + CoA -> (4Z,7Z,10Z,13Z,16Z,19Z)-docosahexaenoyl-CoA + acetyl-CoA | peroxisome | 2.3.1.16 | ACAA1 and MYO5B | 11734209, 11734209
MAR02530 | H+ + linolenoyl-CoA + malonyl-CoA -> 3-oxoeicosa-cis,cis,cis-11,14,17-trienoyl-CoA + CO2 + CoA | cytosol | 2.3.1.199 | ELOVL5 or ELOVL1 or ELOVL4 or ELOVL3 or ELOVL7 or ELOVL6 or ELOVL2 | 10970790, 10970790
MAR02533 | 3-oxoeicosa-cis,cis,cis-11,14,17-trienoyl-CoA + H+ + NADPH -> (3S)-hydroxy-eicosa-cis,cis,cis-11,14,17-trienoyl-CoA + NADP+ | cytosol | 1.1.1.330 | HSD17B12 | 10970790, 10970790
MAR02535 | (3S)-hydroxy-eicosa-cis,cis,cis-11,14,17-trienoyl-CoA -> H2O + trans,cis,cis,cis-2,11,14,17-eicosatetraenoyl-CoA | cytosol | 4.2.1.134 | HACD3 or HIGD2A or HACD1 or HACD4 or HACD2 | 10970790, 10970790
MAR02537 | H+ + NADPH + trans,cis,cis,cis-2,11,14,17-eicosatetraenoyl-CoA -> (11Z,14Z,17Z)-eicosatrienoyl-CoA + NADP+ | cytosol | 1.3.1.93 | TECR or TECRL | 10970790, 10970790
MAR02540 | (11Z,14Z,17Z)-eicosatrienoyl-CoA + H+ + malonyl-CoA -> 3-oxo-docosa-13,16,19-all-cis-trienoyl-CoA + CO2 + CoA | cytosol | 2.3.1.199 | ELOVL5 or ELOVL1 or ELOVL4 or ELOVL3 or ELOVL7 or ELOVL6 or ELOVL2 | 10970790, 10970790
MAR02541 | 3-oxo-docosa-13,16,19-all-cis-trienoyl-CoA + H+ + NADPH -> 3(S)-hydroxy-docosa-13,16,19-all-cis-trienoyl-CoA + NADP+ | cytosol | 1.1.1.330 | HSD17B12 | 10970790, 10970790
MAR02542 | 3(S)-hydroxy-docosa-13,16,19-all-cis-trienoyl-CoA -> H2O + trans,cis,cis,cis-2,13,16,19-docosatetraenoyl-CoA | cytosol | 4.2.1.134 | HACD3 or HIGD2A or HACD1 or HACD4 or HACD2 | 10970790, 10970790
MAR02543 | H+ + NADPH + trans,cis,cis,cis-2,13,16,19-docosatetraenoyl-CoA -> 13,16,19-docosatrienoyl-CoA + NADP+ | cytosol | 1.3.1.93 | TECR or TECRL | 10970790, 10970790
MAR02544 | EPA + O2 -> 5(S)-HpEPE | cytosol | 1.13.11.34 | ALOX5 | 10617998
MAR02545 | 5(S)-HEPE + H2O <-> 5(S)-HpEPE + 2 H+ | cytosol | - | - | 6330066
MAR02549 | 5(S)-HpEPE <-> H2O + leukotriene A5 | cytosol | - | - | 8847485
MAR02550 | H2O + leukotriene A5 -> 5,12-dihydroxy-(6E)-LTB5 | cytosol | - | - | 8847485
MAR02551 | H2O + leukotriene A5 <-> leukotriene B5 | cytosol | 3.3.2.6 | LTA4H | 6330066, 6096400
MAR02553 | H+ + leukotriene B5 + NADPH + O2 -> 20-hydroxy-LTB5 + H2O + NADP+ | cytosol | 1.14.13.30 | CYP4F11 or CYP4F22 or CYP4F2 or CYP4F8 or CYP4F3 | 8847485
MAR02552 | GSH + leukotriene A5 <-> leukotriene C5 | cytosol | 4.4.1.20 | LTC4S | 6096400, 6330066
MAR02556 | H2O + leukotriene C5 <-> glutamate + leukotriene D5 | cytosol | 2.3.2.2 | GGT5 or GGT1 or GGTLC2 or GGT7 or GGT2P or GGT6 or GGTLC3 | 6096400, 6330066
MAR02546 | 5(S)-HEPE + NADP+ <-> 5-oxo-EPE + H+ + NADPH | cytosol | 1.1.1.184 | DHRS4 or CBR1 or CBR3 | 8847485
MAR02548 | 5(S)-HEPE + NADP+ <-> 5-oxo-EPE + H+ + NADPH | peroxisome | 1.1.1.184 | DHRS4 or CBR1 or CBR3 | 8847485
MAR02555 | H+ + leukotriene B5 + NADPH + O2 -> 20-hydroxy-LTB5 + H2O + NADP+ | endoplasmic reticulum | 1.14.13.30 | CYP4F11 or CYP4F22 or CYP4F2 or CYP4F8 or CYP4F3 | 8847485
MAR02557 | EPA + O2 -> 15(R)-HpEPE | cytosol | 1.14.99.1 | PTGS2 or PTGS1 | 11034610
MAR02558 | 15(R)-HpEPE -> 15(S)-HpEPE | cytosol | - | - | - Closed in the default model.
MAR02560 | 15(R)-HEPE + H2O <-> 15(R)-HpEPE + 2 H+ | cytosol | - | - | -
MAR02559 | 15(S)-HEPE + H2O -> 15(S)-HpEPE + 2 H+ | cytosol | - | - | 11034610 Closed in the default model.
MAR02561 | 15(R)-HEPE + O2 -> 5(S),6(S)-epoxy-15(R)-HEPE + H2O | cytosol | 1.13.11.34 | ALOX5 | -
MAR02562 | 5(S),6(S)-epoxy-15(R)-HEPE + H2O -> 15-epi-lipoxin B5 | cytosol | 3.3.2.9, 3.3.2.10 | EPHX2 or EPHX1 | 11034610
MAR02563 | 5(S),6(S)-epoxy-15(R)-HEPE + H2O -> 15-epi-lipoxin A5 | cytosol | 3.3.2.9, 3.3.2.10 | EPHX2 or EPHX1 | 11034610
MAR02565 | EPA + O2 -> 5(S)-HpEPE | nucleus | 1.13.11.34 | ALOX5 | 10617998
MAR02566 | EPA + O2 -> 15(R)-HpEPE | nucleus | 1.14.99.1 | PTGS2 or PTGS1 | 11034610
MAR02567 | 15(R)-HEPE + H2O <-> 15(R)-HpEPE + 2 H+ | nucleus | - | - | -
MAR02568 | 15(R)-HEPE + O2 -> 5(S),6(S)-epoxy-15(R)-HEPE + H2O | nucleus | 1.13.11.34 | ALOX5 | 11034610
MAR02570 | EPA + O2 -> 15(R)-HpEPE | endoplasmic reticulum | 1.14.99.1 | PTGS2 or PTGS1 | 11034610
MAR02571 | 15(R)-HEPE + H2O <-> 15(R)-HpEPE + 2 H+ | endoplasmic reticulum | - | - | -
MAR02572 | 15(R)-HEPE + O2 -> 5(S),6(S)-epoxy-15(R)-HEPE + H2O | endoplasmic reticulum | 1.13.11.34 | ALOX5 | 11034610
MAR02573 | 5(S),6(S)-epoxy-15(R)-HEPE + H2O -> 15-epi-lipoxin A5 | endoplasmic reticulum | 3.3.2.9, 3.3.2.10 | EPHX2 or EPHX1 | 11034610
MAR02574 | 5(S),6(S)-epoxy-15(R)-HEPE + H2O -> 15-epi-lipoxin B5 | endoplasmic reticulum | 3.3.2.9, 3.3.2.10 | EPHX2 or EPHX1 | 11034610
MAR02576 | EPA + O2 -> 15(R)-HpEPE | peroxisome | 1.14.99.1 | PTGS2 or PTGS1 | 11034610
MAR02577 | 15(R)-HEPE + H2O <-> 15(R)-HpEPE + 2 H+ | peroxisome | - | - | -
MAR02578 | 15(R)-HEPE + O2 -> 5(S),6(S)-epoxy-15(R)-HEPE + H2O | peroxisome | 1.13.11.34 | ALOX5 | -
MAR02579 | 5(S),6(S)-epoxy-15(R)-HEPE + H2O -> 15-epi-lipoxin A5 | peroxisome | 3.3.2.9, 3.3.2.10 | EPHX2 or EPHX1 | 11034610
MAR02580 | 5(S),6(S)-epoxy-15(R)-HEPE + H2O -> 15-epi-lipoxin B5 | peroxisome | 3.3.2.9, 3.3.2.10 | EPHX2 or EPHX1 | 11034610
MAR02581 | EPA + H+ + NADPH + 2 O2 -> H2O + NADP+ + PGH3 | cytosol | 1.14.99.1 | PTGS2 or PTGS1 or TBCB | - Closed in the default model.
MAR02583 | PGH3 -> prostaglandin E3 | cytosol | 5.3.99.3 | PTGES3 or PTGES2 or PTGES | 12234478 Closed in the default model.
MAR02582 | EPA + H+ + NADPH + 2 O2 -> H2O + NADP+ + PGH3 | nucleus | 1.14.99.1 | PTGS2 or PTGS1 or TBCB | - Closed in the default model.
MAR02584 | PGH3 -> prostaglandin E3 | nucleus | 5.3.99.3 | PTGES3 or PTGES2 or PTGES | 12234478 Closed in the default model.
MAR02586 | (18R)-HEPE + O2 -> 5,6-epoxy,(18R)-HEPE + H2O | cytosol | 1.13.11.34 | ALOX5 | -
MAR02587 | 5,12,18R-TriHEPE <-> 5,6-epoxy,(18R)-HEPE + H2O | cytosol | - | - | 11034610
MAR02588 | (18R)-hydroxy-(5Z,8Z,11Z,14Z,16E)-eicosapentaenoic acid + O2 <-> 5,6-epoxy,(18R)-HEPE + H2O | cytosol | 1.13.11.34 | ALOX5 | 11034610

Genes: FADS2, FADS1, FADS3, ELOVL5, ELOVL1, ELOVL4, ELOVL3, ELOVL7, ELOVL6, ELOVL2, HSD17B12, HACD3, HIGD2A, HACD1, HACD4, HACD2, TECR, TECRL, ACOX3, ACOX1, HADHA, EHHADH, ECI1, ECI2, ACAA1, HSD17B4, MYO5B, ALOX5, DHRS4, CBR1, CBR3, LTA4H, LTC4S, CYP4F11, CYP4F22, CYP4F2, CYP4F8, CYP4F3, GGT5, GGT1, GGTLC2, GGT7, GGT2P, GGT6, GGTLC3, PTGS2, PTGS1, EPHX2, EPHX1, TBCB, PTGES3, PTGES2, PTGES